A KEGG organism pathway
Organism: Escherichia coli P12b (Prokaryotes > Bacteria > Enterobacteria > Escherichia)
The steps and any description are KEGG's general ones. This genome's genes are matched to them by orthology.

## Reaction sequence 1
(1) Sulfate => Adenylyl sulfate. ATP + Sulfate <=> Diphosphate + Adenylyl sulfate (R00529, EC 2.7.7.4). Catalysed by sulfate adenylyltransferase subunit 1: cysN (P12B_c2854); sulfate adenylyltransferase subunit 2: cysD (P12B_c2855).
(2) Adenylyl sulfate => 3'-Phosphoadenylyl sulfate. ATP + Adenylyl sulfate <=> ADP + 3'-Phosphoadenylyl sulfate (R00509, EC 2.7.1.25). Catalysed by adenylylsulfate kinase: cysC (P12B_c2853).
(3) 3'-Phosphoadenylyl sulfate => Sulfite. Thioredoxin + 3'-Phosphoadenylyl sulfate <=> Thioredoxin disulfide + Sulfite + Adenosine 3',5'-bisphosphate (R02021, EC 1.8.4.8). Catalysed by phosphoadenosine phosphosulfate reductase: cysH (P12B_c2861).
(4) Sulfite => Hydrogen sulfide. Hydrogen sulfide + 3 NADP+ + 3 H2O <=> Sulfite + 3 NADPH + 3 H+ (R00858, EC 1.8.1.2). Catalysed by sulfite reductase (NADPH) flavoprotein alpha-component: cysJ (P12B_c2863); sulfite reductase (NADPH) hemoprotein beta-component: cysI (P12B_c2862).

## Further reactions
- Hydrogen sulfide => L-Cysteine. O-Acetyl-L-serine + Hydrogen sulfide <=> L-Cysteine + Acetate (R00897, EC 2.5.1.47). Catalysed by cysteine synthase: cysK (P12B_c2526).

Name of this pathway: Sulfur cycle - Escherichia coli P12b
KEGG pathway elp01320
Class: Pathway map

## Modules complete in this genome
- Cysteine biosynthesis, serine => cysteine (M00021)
- Assimilatory sulfate reduction, sulfate => H2S (M00176)
